phenylacetate degradation I (aerobic) in an organism or community that the file does not name
Subsystem of GCA_000026225.1 (dienerlab/2026_strain_course), a genome-scale metabolic model of an organism or community that the file does not name. It holds 44 reactions and 14 genes.

- CoA + 3-Oxoadipyl-CoA => Acetyl-CoA + Succinyl-CoA in the cytosol. Succinyl-CoA:acetyl-CoA C-acyltransferase (EC 2.3.1.16, 2.3.1.9), encoded by CU928158_2_1505 or CU928158_2_1539 or CU928158_2_2641 or CU928158_2_3449 or CU928158_2_759 or CU928158_2_870. KEGG R00829; MetaNetX MNXR94967.
- NAD + (S)-3-Hydroxybutyryl-CoA <=> H+ + NADH + Acetoacetyl-CoA in the cytosol. (S)-3-Hydroxybutanoyl-CoA:NAD+ oxidoreductase (EC 1.1.1.35), encoded by CU928158_2_1507 or CU928158_2_3448 or CU928158_2_760. KEGG R01975; MetaNetX MNXR100541.
- ATP + CoA + PACT => PPi + 2 H+ + AMP + Phenylacetyl-CoA in the cytosol. Phenylacetate:CoA ligase (EC 6.2.1.30), encoded by CU928158_2_1504. KEGG R02539; MetaNetX MNXR102315.
- 3-Hydroxypropanoyl-CoA <=> H2O + Acrylyl-CoA in the cytosol. 3-Hydroxypropionyl-CoA hydro-lyase (EC 4.2.1.17), encoded by CU928158_2_1508 or CU928158_2_1509 or CU928158_2_3448 or CU928158_2_760. KEGG R03045; MetaNetX MNXR100691.
- 3-Hydroxyisovaleryl-CoA <=> H2O + H+ + Dimethylacryloyl-CoA in the cytosol. 3-Hydroxyisopentyl-CoA hydro-lyase (EC 4.2.1.17), encoded by CU928158_2_1508 or CU928158_2_1509 or CU928158_2_3448 or CU928158_2_760. KEGG R04137; MetaNetX MNXR97882.
- (S)-3-Hydroxydodecanoyl-CoA <=> H2O + (2E)-Dodecenoyl-CoA in the cytosol. (S)-3-Hydroxydodecanoyl-CoA hydro-lyase (EC 4.2.1.17), encoded by CU928158_2_1508 or CU928158_2_1509 or CU928158_2_3448 or CU928158_2_760. KEGG R04170; MetaNetX MNXR97890.
- 2-methyl-3-hydroxy-butyryl-CoA <=> H2O + Tiglyl-CoA in the cytosol. (2S,3S)-3-Hydroxy-2-methylbutanoyl-CoA hydro-liase (EC 4.2.1.17), encoded by CU928158_2_1508 or CU928158_2_1509 or CU928158_2_3448 or CU928158_2_760. KEGG R04204; MetaNetX MNXR97894.
- H2O + H+ + Tiglyl-CoA <=> 3-Hydroxy-2-methyl-butyryl-CoA in the cytosol. Enoyl-CoA-hydratase-1 (EC 4.2.1.17), encoded by CU928158_2_1508 or CU928158_2_1509 or CU928158_2_3448 or CU928158_2_760.
- H2O + Methacrylyl-CoA <=> (S)-3-Hydroxyisobutyryl-CoA in the cytosol. (S)-3-Hydroxyisobutyryl-CoA hydro-lyase (EC 4.2.1.17), encoded by CU928158_2_1508 or CU928158_2_1509 or CU928158_2_3448 or CU928158_2_760. MetaNetX MNXR97885.
- NAD + (S)-3-Hydroxyhexadecanoyl-CoA <=> H+ + NADH + 3-Oxopalmitoyl-CoA in the cytosol. (S)-3-Hydroxyhexadecanoyl-CoA:NAD+ oxidoreductase (EC 1.1.1.35), encoded by CU928158_2_1507 or CU928158_2_3448 or CU928158_2_760. KEGG R04737; MetaNetX MNXR100548.
- (S)-3-Hydroxyhexadecanoyl-CoA <=> H2O + (2E)-Hexadecenoyl-CoA in the cytosol. (S)-3-Hydroxyhexadecanoyl-CoA hydro-lyase (EC 4.2.1.17), encoded by CU928158_2_1508 or CU928158_2_1509 or CU928158_2_3448 or CU928158_2_760. KEGG R04738; MetaNetX MNXR97892.
- NAD + (S)-3-Hydroxydodecanoyl-CoA <=> H+ + NADH + 3-Oxododecanoyl-CoA in the cytosol. (S)-3-Hydroxydodecanoyl-CoA:NAD+ oxidoreductase (EC 1.1.1.35), encoded by CU928158_2_1507 or CU928158_2_3448 or CU928158_2_760. KEGG R04741; MetaNetX MNXR100546.
- NAD + (S)-Hydroxydecanoyl-CoA <=> H+ + NADH + 3-Oxodecanoyl-CoA in the cytosol. (S)-Hydroxydecanoyl-CoA:NAD+ oxidoreductase (EC 1.1.1.35), encoded by CU928158_2_1507 or CU928158_2_3448 or CU928158_2_760. KEGG R04743; MetaNetX MNXR100545.
- (S)-Hydroxydecanoyl-CoA <=> H2O + (2E)-Decenoyl-CoA in the cytosol. (S)-Hydroxydecanoyl-CoA hydro-lyase (EC 4.2.1.17), encoded by CU928158_2_1508 or CU928158_2_1509 or CU928158_2_3448 or CU928158_2_760. KEGG R04744; MetaNetX MNXR97889.
- NAD + (S)-Hydroxyoctanoyl-CoA <=> H+ + NADH + 3-Oxooctanoyl-CoA in the cytosol. (S)-Hydroxyoctanoyl-CoA:NAD+ oxidoreductase (EC 1.1.1.35), encoded by CU928158_2_1507 or CU928158_2_3448 or CU928158_2_760. KEGG R04745; MetaNetX MNXR100544.
- (S)-Hydroxyoctanoyl-CoA <=> H2O + (2E)-Octenoyl-CoA in the cytosol. (S)-Hydroxyoctanoyl-CoA hydro-lyase (EC 4.2.1.17), encoded by CU928158_2_1508 or CU928158_2_1509 or CU928158_2_3448 or CU928158_2_760. KEGG R04746; MetaNetX MNXR97888.
- NAD + (S)-Hydroxyhexanoyl-CoA <=> H+ + NADH + 3-Oxohexanoyl-CoA in the cytosol. (S)-Hydroxyhexanoyl-CoA:NAD+ oxidoreductase (EC 1.1.1.35), encoded by CU928158_2_1507 or CU928158_2_3448 or CU928158_2_760. KEGG R04748; MetaNetX MNXR100543.
- (S)-Hydroxyhexanoyl-CoA <=> H2O + (2E)-Hexenoyl-CoA in the cytosol. (S)-Hydroxyhexanoyl-CoA hydro-lyase (EC 4.2.1.17), encoded by CU928158_2_1508 or CU928158_2_1509 or CU928158_2_3448 or CU928158_2_760. KEGG R04749; MetaNetX MNXR97886.
- NAD + 3alpha,7alpha,24-Trihydroxy-5beta-cholestanoyl-CoA <=> H+ + NADH + 3alpha,7alpha-Dihydroxy-5beta-24-oxocholestanoyl-CoA in the cytosol. 3alpha,7alpha,24-trihydroxy-5beta-cholestanoyl-CoA:NAD+ oxidoreductase (EC 1.1.1.35), encoded by CU928158_2_1507 or CU928158_2_3448 or CU928158_2_760. KEGG R04810; MetaNetX MNXR109134.
- NAD + 3alpha,7alpha,12alpha,24-Tetrahydroxy-5beta-cholestanoyl-CoA <=> H+ + NADH + 3alpha,7alpha,12alpha-Trihydroxy-5beta-24-oxocholestanoyl-CoA in the cytosol. 3alpha,7alpha,12alpha,24-tetrahydroxy-5beta-cholestanoyl-CoA:NAD+ oxidoreductase (EC 1.1.1.35), encoded by CU928158_2_1507 or CU928158_2_3448 or CU928158_2_760. KEGG R04812; MetaNetX MNXR109136.
- NAD + (24R,25R)-3alpha,7alpha,12alpha,24-Tetrahydroxy-5beta-cholestan-26- oyl-CoA <=> H+ + NADH + 3alpha,7alpha,12alpha-Trihydroxy-5beta-24-oxocholestanoyl-CoA in the cytosol. 3alpha,7alpha,12alpha,24-tetrahydroxy-5beta-cholestanoyl-CoA:NAD+ oxidoreductase (EC 1.1.1.35), encoded by CU928158_2_1507 or CU928158_2_3448 or CU928158_2_760.
- NAD + (Hydroxymethylphenyl)succinyl-CoA <=> H+ + NADH + Benzoylsuccinyl-CoA in the cytosol. (3S)-3-Hydroxyacyl-CoA:NAD+ oxidoreductase (EC 1.1.1.35), encoded by CU928158_2_1507 or CU928158_2_3448 or CU928158_2_760. KEGG R05575; MetaNetX MNXR109693.
- H2O + cis-2-Methyl-5-isopropylhexa-2,5-dienoyl-CoA <=> 3-Hydroxy-2,6-dimethyl-5-methylene-heptanoyl-CoA in the cytosol. cis-2-Methyl-5-isopropylhexa-2,5-dienoyl-CoA hydro-lyase (EC 4.2.1.17), encoded by CU928158_2_1508 or CU928158_2_1509 or CU928158_2_3448 or CU928158_2_760. KEGG R06411; MetaNetX MNXR110228.
- H2O + trans-2-Methyl-5-isopropylhexa-2,5-dienoyl-CoA <=> 3-Hydroxy-2,6-dimethyl-5-methylene-heptanoyl-CoA in the cytosol. trans-2-Methyl-5-isopropylhexa-2,5-dienoyl-CoA hydro-lyase (EC 4.2.1.17), encoded by CU928158_2_1508 or CU928158_2_1509 or CU928158_2_3448 or CU928158_2_760. KEGG R06412; MetaNetX MNXR110229.
- H+ + NADH + 3-Oxoadipyl-CoA => NAD + (3S)-3-Hydroxyadipyl-CoA in the cytosol. (S)-3-hydroxyacyl-CoA:NAD+ oxidoreductase (EC 1.1.1.35), encoded by CU928158_2_1507 or CU928158_2_3448 or CU928158_2_760. KEGG R06941; MetaNetX MNXR100555.
- H2O + 5-Carboxy-2-pentenoyl-CoA <=> H+ + (3S)-3-Hydroxyadipyl-CoA in the cytosol. (3S)-3-hydroxyacyl-CoA hydro-lyase (EC 4.2.1.17), encoded by CU928158_2_1508 or CU928158_2_1509 or CU928158_2_3448 or CU928158_2_760. MetaNetX MNXR110666.
- NAD + (S)-3-Hydroxyacyl-CoA <=> H+ + NADH + 3-Oxoacyl-CoA in the cytosol. (3S)-3-Hydroxyacyl-CoA:NAD+ oxidoreductase (EC 1.1.1.35), encoded by CU928158_2_1507 or CU928158_2_3448 or CU928158_2_760. KEGG R01778; MetaNetX MNXR100551.
- (S)-3-Hydroxyacyl-CoA <=> H2O + trans-2-Enoyl-CoA in the cytosol. (3S)-3-Hydroxyacyl-CoA hydro-lyase (EC 4.2.1.17), encoded by CU928158_2_1508 or CU928158_2_1509 or CU928158_2_3448 or CU928158_2_760. KEGG R02685; MetaNetX MNXR107667.
- (R)-3-Hydroxyacyl-CoA <=> H2O + cis-2,3-Dehydroacyl-CoA in the cytosol. (3R)-3-Hydroxyacyl-CoA hydro-lyase (EC 4.2.1.17), encoded by CU928158_2_1508 or CU928158_2_1509 or CU928158_2_3448 or CU928158_2_760. KEGG R03224; MetaNetX MNXR108030.
- H+ + NADH + 3-Oxotetradecanoyl-CoA => NAD + (S)-3-Hydroxytetradecanoyl-CoA in the cytosol. (S)-3-Hydroxytetradecanoyl-CoA:NAD+ oxidoreductase (EC 1.1.1.35), encoded by CU928158_2_1507 or CU928158_2_3448 or CU928158_2_760. KEGG R04739; MetaNetX MNXR100547.
- (S)-3-Hydroxytetradecanoyl-CoA <=> H2O + (2E)-Tetradecenoyl-CoA in the cytosol. (S)-3-Hydroxytetradecanoyl-CoA hydro-lyase (EC 4.2.1.17), encoded by CU928158_2_1508 or CU928158_2_1509 or CU928158_2_3448 or CU928158_2_760. KEGG R04740; MetaNetX MNXR97891.
- 3-Hydroxy-OPC8-CoA <=> H2O + trans-2-Enoyl-OPC8-CoA in the cytosol. rxn07679 (EC 4.2.1.17), encoded by CU928158_2_1508 or CU928158_2_1509 or CU928158_2_3448 or CU928158_2_760. KEGG R07889; MetaNetX MNXR111472.
- NAD + 3-Hydroxy-OPC8-CoA <=> H+ + NADH + 3-Oxo-OPC8-CoA in the cytosol. rxn07680 (EC 1.1.1.35), encoded by CU928158_2_1507 or CU928158_2_3448 or CU928158_2_760. KEGG R07890; MetaNetX MNXR111473.
- 3-Hydroxy-OPC6-CoA <=> H2O + trans-2-Enoyl-OPC6-CoA in the cytosol. rxn07683 (EC 4.2.1.17), encoded by CU928158_2_1508 or CU928158_2_1509 or CU928158_2_3448 or CU928158_2_760. KEGG R07893; MetaNetX MNXR111476.
- NAD + 3-Hydroxy-OPC6-CoA <=> H+ + NADH + 3-Oxo-OPC6-CoA in the cytosol. rxn07684 (EC 1.1.1.35), encoded by CU928158_2_1507 or CU928158_2_3448 or CU928158_2_760. KEGG R07894; MetaNetX MNXR111477.
- 3-Hydroxy-OPC4-CoA <=> H2O + trans-2-Enoyl-OPC4-CoA in the cytosol. rxn07687 (EC 4.2.1.17), encoded by CU928158_2_1508 or CU928158_2_1509 or CU928158_2_3448 or CU928158_2_760. KEGG R07897; MetaNetX MNXR111480.
- NAD + 3-Hydroxy-OPC4-CoA <=> H+ + NADH + 3-Oxo-OPC4-CoA in the cytosol. rxn07688 (EC 1.1.1.35), encoded by CU928158_2_1507 or CU928158_2_3448 or CU928158_2_760. KEGG R07898; MetaNetX MNXR111481.
- H2O + (2E)-5-Methylhexa-2,4-dienoyl-CoA <=> 3-Hydroxy-5-methylhex-4-enoyl-CoA in the cytosol. 3-hydroxy-5-methylhex-4-enoyl-CoA hydro-lyase (EC 4.2.1.17), encoded by CU928158_2_1508 or CU928158_2_1509 or CU928158_2_3448 or CU928158_2_760. KEGG R08093; MetaNetX MNXR111672.
- NAD + 3-Hydroxy-5-methylhex-4-enoyl-CoA <=> H+ + NADH + 5-Methyl-3-oxo-4-hexenoyl-CoA in the cytosol. 3-hydroxy-5-methylhex-4-enoyl-CoA:NAD+ oxidoreductase (EC 1.1.1.35), encoded by CU928158_2_1507 or CU928158_2_3448 or CU928158_2_760. KEGG R08094; MetaNetX MNXR111673.
- (S)-3-Hydroxyoctadecanoyl-CoA <=> H2O + (2E)-Octadecenoyl-CoA in the cytosol. 3-hydroxyacyl-CoA dehydratase (3-hydroxyoctadecanoyl-CoA) (EC 4.2.1.17), encoded by CU928158_2_1508 or CU928158_2_1509 or CU928158_2_3448 or CU928158_2_760.
- NAD + (S)-3-Hydroxyoctadecanoyl-CoA => H+ + NADH + 3-Oxostearoyl-CoA in the cytosol. 3-hydroxyacyl-CoA dehydrogenase (3-oxooctadecanoyl-CoA) (EC 1.1.1.35), encoded by CU928158_2_1507 or CU928158_2_3448 or CU928158_2_760.
- H2O + TTP => PPi + 2 H+ + dTMP in the cytosol. Nucleoside triphosphate pyrophosphorylase (dttp) (EC 3.3.2.12), encoded by CU928158_2_116 or CU928158_2_1508 or CU928158_2_1516. KEGG R11323; MetaNetX MNXR97809.
- H2O + H+ + Methacrylyl-CoA <=> 3-Hydroxyisobutyryl-CoA in the cytosol. Enoyl-CoA hydratase (EC 4.2.1.17), encoded by CU928158_2_1508 or CU928158_2_1509 or CU928158_2_3448 or CU928158_2_760.
- NAD + (2R)-3-hydroxy-2-methylpropanoate <=> H+ + NADH + (2S)-2-methyl-3-oxopropanoate in the cytosol. 3-Hydroxy-2-methylpropanoate:NAD+ oxidoreductase (EC 1.1.1.35), encoded by CU928158_2_1507 or CU928158_2_3448 or CU928158_2_760.